Butanoate metabolism in Streptococcus pyogenes
Subsystem of 1314.999 (emmamglass/PATHGENN), a genome-scale metabolic model of Streptococcus pyogenes. It holds 6 reactions and 6 genes.
The model file names no subsystems; reactions are grouped by the subsystem or pathway that their identifiers have in BiGG, VMH, KEGG or MetaCyc, so a group may be only a fragment of its pathway.
Gene identifiers with a prefix, such as spa:M6_Spy0088, appear to be sequence matches in KEGG and can belong to other species.

1. butanal dehydrogenase (rxn34627_c), EC 1.2.1.10, 1.2.1.57, 1.2.1.87
   Butanal + NAD + CoA <=> Butyryl-CoA + NADH + H+  (cytosol)
   Genes: spa:M6_Spy0088

2. Butanoyl-CoA:acetate CoA-transferase (rxn00875_c), EC 2.8.3.8
   Acetate + Butyryl-CoA <=> Butyrate + Acetyl-CoA  (cytosol)
   Genes: spy:SPy_0142 or spg:SpyM3_0109 or sph:MGAS10270_Spy1463 or stg:MGAS15252_1241

3. (S,S)-Butane-2,3-diol:NAD+ oxidoreductase (rxn01686_c), EC 1.1.1.76
   (S,S)-2,3-Butanediol + NAD <=> NADH + H+ + ACTN  (cytosol)
   Genes: spm:spyM18_0709

4. Acetoin:NAD+ oxidoreductase (rxn01685_c), EC 1.1.1.-, 1.1.1.304, 1.1.1.5
   ACTN + NAD <=> DTYL + NADH + H+  (cytosol)
   Genes: spm:spyM18_0709

5. (R)-Acetoin:NAD+ oxidoreductase (rxn15373_c), EC 1.1.1.303
   (-)-acetoin + NAD <=> NADH + H+ + DTYL  (cytosol)
   Genes: spm:spyM18_0709

6. (R,R)-Butane-2,3-diol:NAD+ oxidoreductase (rxn02112_c), EC 1.1.1.4
   BDOH + NAD <=> NADH + H+ + ACTN  (cytosol)
   Genes: spm:spyM18_0709

Genes: spa:M6_Spy0088, spm:spyM18_0709, spy:SPy_0142, spg:SpyM3_0109, sph:MGAS10270_Spy1463, stg:MGAS15252_1241